# Fructose and mannose metabolism - Burkholderia pseudomallei NAU35A-3
KEGG pathway bpsa00051
Organism: Burkholderia pseudomallei NAU35A-3 (Prokaryotes > Bacteria > Betaproteobacteria > Burkholderia)
Derived from the reference map by orthology, which does not show that the pathway is active here.
Class: Metabolism > Carbohydrate metabolism

GDP-Man biosynthesis, Fru-6P => GDP-Man (module M01000, complete in this genome):
1. D-Fructose 6-phosphate <=> D-Mannose 6-phosphate. D-Mannose 6-phosphate <=> D-Fructose 6-phosphate (R00772, EC 5.3.1.8). Catalysed by mannose-1-phosphate guanylyltransferase / mannose-6-phosphate isomerase: BBU_1546, BBU_2752, BBU_4179.
2. D-Mannose 6-phosphate <=> D-Mannose 1-phosphate (R01818, EC 5.4.2.8). Catalysed by phosphomannomutase / phosphoglucomutase: BBU_2898.
3. D-Mannose 1-phosphate => GDP-mannose. GTP + D-Mannose 1-phosphate <=> Diphosphate + GDP-mannose (R00885, EC 2.7.7.13). Catalysed by mannose-1-phosphate guanylyltransferase / mannose-6-phosphate isomerase: BBU_1546, BBU_2752, BBU_4179.

GDP-D-Rha biosynthesis, GDP-Man => GDP-D-Rha (module M01018, complete in this genome):
1. GDP-mannose => GDP-4-dehydro-6-deoxy-D-mannose. GDP-mannose <=> GDP-4-dehydro-6-deoxy-D-mannose + H2O (R00888, EC 4.2.1.47). Catalysed by GDPmannose 4,6-dehydratase: gmd (BBU_4340).
2. GDP-4-dehydro-6-deoxy-D-mannose <=> GDP-6-deoxy-D-mannose. GDP-6-deoxy-D-mannose + NAD+ <=> GDP-4-dehydro-6-deoxy-D-mannose + NADH + H+ (R03397, EC 1.1.1.281). Catalysed by GDP-4-dehydro-6-deoxy-D-mannose reductase: BBU_2765. Alternatively: GDP-6-deoxy-D-mannose + NADP+ <=> GDP-4-dehydro-6-deoxy-D-mannose + NADPH + H+ (R03399, EC 1.1.1.281). Catalysed by GDP-4-dehydro-6-deoxy-D-mannose reductase: BBU_2765.

GDP-6-deoxy-Tal biosynthesis, GDP-Man => GDP-6-deoxy-Tal (module M01019, complete in this genome):
1. GDP-mannose => GDP-4-dehydro-6-deoxy-D-mannose. Reaction R00888 (gmd), as in step 1 of module M01018.
2. GDP-4-dehydro-6-deoxy-D-mannose => GDP-6-deoxy-D-talose. GDP-6-deoxy-D-talose + NAD+ <=> GDP-4-dehydro-6-deoxy-D-mannose + NADH + H+ (R03396, EC 1.1.1.135). Catalysed by GDP-6-deoxy-D-talose 4-dehydrogenase: BBU_4338. Alternatively: GDP-6-deoxy-D-talose + NADP+ <=> GDP-4-dehydro-6-deoxy-D-mannose + NADPH + H+ (R03398, EC 1.1.1.135). Catalysed by GDP-6-deoxy-D-talose 4-dehydrogenase: BBU_4338.

Further reactions:
D-Fructose => D-Fructose 6-phosphate. ATP + D-Fructose <=> ADP + D-Fructose 6-phosphate (R00760, EC 2.7.1.4). Catalysed by fructokinase: BBU_1353, BBU_1819.
D-Fructose 6-phosphate => D-Fructose 1,6-bisphosphate. ATP + D-Fructose 6-phosphate <=> ADP + D-Fructose 1,6-bisphosphate (R00756, EC 2.7.1.11). Catalysed by 6-phosphofructokinase 2: BBU_4051.
D-Fructose 1,6-bisphosphate => D-Fructose 6-phosphate. D-Fructose 1,6-bisphosphate + H2O <=> D-Fructose 6-phosphate + Orthophosphate (R00762, EC 3.1.3.11). Catalysed by fructose-1,6-bisphosphatase I: BBU_3007.
D-Fructose 1,6-bisphosphate <=> D-Glyceraldehyde 3-phosphate. D-Fructose 1,6-bisphosphate <=> Glycerone phosphate + D-Glyceraldehyde 3-phosphate (R01068, EC 4.1.2.13). Catalysed by fructose-bisphosphate aldolase, class II: fba (BBU_1381).
D-Glyceraldehyde 3-phosphate <=> Glycerone phosphate (R01015, EC 5.3.1.1). Catalysed by triosephosphate isomerase (TIM): tpiA (BBU_996).
D-Fructose 1-phosphate <=> Glycerone phosphate + D-Glyceraldehyde (R02568, EC 4.1.2.13). Catalysed by fructose-bisphosphate aldolase, class II: fba.
D-Mannose => D-Mannose 6-phosphate. Protein N(pi)-phospho-L-histidine + D-Mannose <=> Protein histidine + D-Mannose 6-phosphate (R02630, EC 2.7.1.191). Catalysed by mannose PTS system EIIA component: BBU_1685.
Fructan => D-Fructose. Fructan(n+1) + H2O <=> D-Fructose + Fructan(n) (R00879, EC 3.2.1.80). Catalysed by fructan beta-fructosidase: BBU_5504.
2,4-Diketo-3-deoxy-L-fuconate => (S)-Lactate. 2,4-Diketo-3-deoxy-L-fuconate + H2O <=> (S)-Lactate + Pyruvate (R10691, EC 3.7.1.26). Catalysed by 2,4-didehydro-3-deoxy-L-rhamnonate hydrolase: BBU_3870, BBU_5243.
L-Sorbose => D-Sorbitol. D-Sorbitol + FAD <=> FADH2 + L-Sorbose (R02925, EC 1.1.99.21). Catalysed by D-sorbitol/glycerol dehydrogenase (acceptor) large subunit: polS (BBU_1354).
D-Sorbitol <=> D-Fructose. D-Sorbitol + NAD+ <=> D-Fructose + NADH + H+ (R00875, EC 1.1.1.-). Catalysed by galactitol 2-dehydrogenase / sorbitol dehydrogenase: polS.
L-Fuculose 1-phosphate => (S)-Lactaldehyde + Glycerone phosphate. L-Fuculose 1-phosphate <=> Glycerone phosphate + (S)-Lactaldehyde (R02262, EC 4.1.2.17). Catalysed by L-fuculose-phosphate aldolase: BBU_1240.
D-Allose 6-phosphate <=> D-Allulose 6-phosphate (R09030, EC 5.3.1.6). Catalysed by ribose 5-phosphate isomerase B: rpiB (BBU_5871).
L-Fucono-1,5-lactone => L-Fuconate. L-Fucono-1,5-lactone + H2O <=> L-Fuconate (R10689, EC 3.1.1.120). Catalysed by L-fucono-1,5-lactonase: BBU_5245.
2-Dehydro-3-deoxy-L-fuconate => 2,4-Diketo-3-deoxy-L-fuconate. 2-Dehydro-3-deoxy-L-fuconate + NAD+ <=> 2,4-Diketo-3-deoxy-L-fuconate + NADH + H+ (R10690, EC 1.1.1.434). Catalysed by 2-dehydro-3-deoxy-L-fuconate 4-dehydrogenase: BBU_5244.
beta-L-Fucopyranose => L-Fucono-1,5-lactone. beta-L-Fucopyranose + NADP+ <=> L-Fucono-1,5-lactone + NADPH + H+ (R13105, EC 1.1.1.435). Catalysed by L-fucose dehydrogenase: BBU_5242.
Mannitol <=> D-Fructose. Mannitol + NAD+ <=> D-Fructose + NADH + H+ (R00868, EC 1.1.1.11). Catalysed by D-arabinitol 4-dehydrogenase: BBU_1340.

Other genes on the map:
BBU_1818: N-acylglucosamine 2-epimerase family protein [K29027; EC 5.3.1.7]
BBU_5241: hypothetical protein [K29028; EC 5.1.3.29]

Modules complete in this genome:
GDP-Man biosynthesis, Fru-6P => GDP-Man (M01000)
GDP-D-Rha biosynthesis, GDP-Man => GDP-D-Rha (M01018)
GDP-6-deoxy-Tal biosynthesis, GDP-Man => GDP-6-deoxy-Tal (M01019)
